Path2Models BMID000000141421: Selenocompound metabolism
Organism: Bacillus cereus (strain ATCC 10987)
12 reactions and 17 genes.
The model assigns no subsystems; reactions are grouped by the KEGG pathway of their KEGG reaction, so a group may be only a fragment of its pathway. Arrows are two-way because the pipeline did not curate directions.

reaction | equation | compartment | EC | gene rule | PMID
MNXR15372_i: Hydrogen selenide:NADP+ oxidoreductase | 2 H(+) + 3 H2O + 3 NADP(+) + hydrogen selenide <-> 5 H(+) + selenous acid + 3 NADPH | intracellular | 1.8.1.2, 1.8.1.9 | BCE_0452 or BCE_1621 or BCE_5065 or BCE_5262 | -
MNXR57189_i: L-selenocysteine selenide-lyase (L-alanine-forming) | H(+) + L-alanine zwitterion + an oxidized electron acceptor + hydrogen selenide <-> AH2 + L-selenocysteine zwitterion | intracellular | 4.4.1.16 | BCE_5118 | -
MNXR15849_i: O-phosphorylhomoserine:selenocysteine Se-(3-amino-3-carboxypropyl)transferase | H(+) + O-phosphonato-L-homoserine(2-) + L-selenocysteine zwitterion <-> H(+) + L-selenocystathionine + phosphate | intracellular | 2.5.1.-, 2.5.1.48 | BCE_4336 | -
MNXR11613_i: O4-succinyl-L-homoserine:L-selenocysteine Se-(3-amino-3-carboxypropyl)transferase | H(+) + L-selenocystathionine + succinate(2-) <-> L-selenocysteine zwitterion + O-succinyl-L-homoserinate(1-) | intracellular | 2.5.1.48 | BCE_4336 | -
MNXR15847_i: Selenocystathionine L-homocysteine-lyase (deaminating) | 2 H(+) + NH4(+) + pyruvate + selenohomocysteine <-> 2 H(+) + L-selenocystathionine + H2O | intracellular | 4.4.1.8 | BCE_4337 or BCE_4454 or BCE_5045 | -
MNXR55908_i: ATP:selenate adenylyltransferase | 2 H(+) + selenic acid + ATP <-> 2 H(+) + diphosphate(3-) + adenosine 5'-phosphoselenate | intracellular | 2.7.7.4 | BCE_1545 | -
MNXR59708_i: Selenomethionine:tRNAMet ligase (AMP-forming) | diphosphate(3-) + AMP + Sem-tRNA(Met) <-> L-selenomethionine + ATP + tRNA(Met) | intracellular | 6.1.1.10 | BCE_0036 or BCE_5177 | -
MNXR59707_i: Selenomethionine methanethiol-lyase (deaminating) | NH4(+) + 2-oxobutanoate + methylselenol <-> L-selenomethionine + H2O | intracellular | 4.4.1.1, 4.4.1.11 | BCE_4791 | -
MNXR61122_i: 5-methyltetrahydropteroyltri-L-glutamate:L-selenohomocysteine Se-methyltransferase | 5 H(+) + L-selenomethionine + tetrahydropteroyltri-L-glutamate(4-) <-> 5 H(+) + selenohomocysteine + 5-methyltetrahydropteroyltri-L-glutamate(4-) | intracellular | 2.1.1.13, 2.1.1.14 | BCE_4053 or BCE_4332 or BCE_4333 | -
MNXR61123_i: Se-methyl-L-selenocysteine methaneselenol-lyase (deaminating; pyruvate-forming) | H2O + Se-methyl-L-selenocysteine zwitterion <-> NH4(+) + pyruvate + methylselenol | intracellular | 4.4.1.16 | BCE_5118 | -
MNXR61128_i: methaneselenol:NADP+ oxidoreductase | 2 H2O + 2 NADP(+) + methylselenol <-> 2 H(+) + Methylselenic acid + 2 NADPH | intracellular | 1.8.1.9 | BCE_0452 or BCE_1621 or BCE_5065 or BCE_5262 | -
MNXR55909_i: selenophosphate:L-seryl-tRNASec selenium transferase | H(+) + phosphate + L-selenocysteinyl-tRNA(Sec) <-> selenophosphate + L-seryl-tRNA(Sec) | intracellular | 2.9.1.1 | BCE_5002 | -

Genes: BCE_0452, BCE_1621, BCE_5065, BCE_5262, BCE_4791, BCE_0036, BCE_5177, BCE_4336, BCE_5118, BCE_1545, BCE_5002, BCE_4337, BCE_4454, BCE_5045, BCE_4053, BCE_4332, BCE_4333